# Nucleotide metabolism - Methanohalobium evestigatum
KEGG pathway mev01232
Organism: Methanohalobium evestigatum (Prokaryotes > Archaea > Methanobacteriota > Methanohalobium)
Derived from the reference map by orthology, which does not show that the pathway is active here.
Class: Pathway map

[Pyrimidine ribonucleotide biosynthesis, UMP => UDP/UTP,CDP/CTP (module M00052, complete in this genome)]
(1) UMP <=> UDP. ATP + UMP <=> ADP + UDP (R00158, EC 2.7.4.22). Catalysed by uridylate kinase: Metev_2212.
(2) UDP <=> UTP. ATP + UDP <=> ADP + UTP (R00156, EC 2.7.4.6). Catalysed by nucleoside-diphosphate kinase: Metev_1403.
(3) UTP => CTP. ATP + UTP + Ammonia <=> ADP + Orthophosphate + CTP (R00571, EC 6.3.4.2). Catalysed by CTP synthase: Metev_0288. Alternatively: ATP + UTP + L-Glutamine + H2O <=> ADP + Orthophosphate + CTP + L-Glutamate (R00573, EC 6.3.4.2). Catalysed by CTP synthase: Metev_0288.
(4) CTP <=> CDP. ATP + CDP <=> ADP + CTP (R00570, EC 2.7.4.6). Catalysed by nucleoside-diphosphate kinase: Metev_1403.

[Adenine ribonucleotide biosynthesis, IMP => ADP,ATP (module M00049, complete in this genome)]
(1) IMP => N6-(1,2-Dicarboxyethyl)-AMP. GTP + IMP + L-Aspartate <=> GDP + Orthophosphate + N6-(1,2-Dicarboxyethyl)-AMP (R01135, EC 6.3.4.4). Catalysed by adenylosuccinate synthase: Metev_0741.
(2) N6-(1,2-Dicarboxyethyl)-AMP => AMP. N6-(1,2-Dicarboxyethyl)-AMP <=> Fumarate + AMP (R01083, EC 4.3.2.2). Catalysed by adenylosuccinate lyase: Metev_0791.
(3) AMP <=> ADP. ATP + AMP <=> 2 ADP (R00127, EC 2.7.4.3). Catalysed by adenylate kinase: Metev_0834; adenylate kinase: Metev_2000.
(4) ADP <=> ATP. ATP + NDP <=> ADP + Nucleoside triphosphate (R00331, EC 2.7.4.6). Catalysed by nucleoside-diphosphate kinase: Metev_1403.

[Deoxyribonucleotide biosynthesis, ADP/GDP/CDP/UDP => dATP/dGTP/dCTP/dUTP (module M00053, partly present)]
(1) ADP => dADP. dADP + Thioredoxin disulfide + H2O <=> Thioredoxin + ADP (R02017, EC 1.17.4.1). Catalysed by ribonucleoside-diphosphate reductase alpha chain: Metev_0772.
(2) dADP <=> dATP. ATP + dADP <=> ADP + dATP (R01137, EC 2.7.4.6). Catalysed by nucleoside-diphosphate kinase: Metev_1403.
(3) New starting compound: GDP => dGDP. dGDP + Thioredoxin disulfide + H2O <=> GDP + Thioredoxin (R02019, EC 1.17.4.1). Catalysed by ribonucleoside-diphosphate reductase alpha chain: Metev_0772.
(4) dGDP <=> dGTP. ATP + dGDP <=> ADP + dGTP (R01857, EC 2.7.4.6). Catalysed by nucleoside-diphosphate kinase: Metev_1403.
(5) New starting compound: CDP => dCDP. dCDP + Thioredoxin disulfide + H2O <=> Thioredoxin + CDP (R02024, EC 1.17.4.1). Catalysed by ribonucleoside-diphosphate reductase alpha chain: Metev_0772.
(6) dCDP <=> dCTP. ATP + dCDP <=> ADP + dCTP (R02326, EC 2.7.4.6). Catalysed by nucleoside-diphosphate kinase: Metev_1403.
(7) New starting compound: UDP <=> dUDP. dUDP + Thioredoxin disulfide + H2O <=> Thioredoxin + UDP (R02018, EC 1.17.4.1). Catalysed by ribonucleoside-diphosphate reductase alpha chain: Metev_0772.
(8) dUDP <=> dUTP. ATP + dUDP <=> ADP + dUTP (R02331, EC 2.7.4.6). Catalysed by nucleoside-diphosphate kinase: Metev_1403.

[Pyrimidine deoxyribonucleotide biosynthesis, UDP => dTTP (module M00938, partly present)]
(1) UDP <=> dUDP. Reaction R02018 (Metev_0772), as in step 7 of module M00053.
(2) dUDP <=> dUTP. Reaction R02331 (Metev_1403), as in step 8 of module M00053.
(3) dUTP => dUMP. dUTP + H2O <=> dUMP + Diphosphate (R02100, EC 3.6.1.23). Catalysed by dUTP diphosphatase: Metev_1713.
(4) dUMP => dTMP. dUMP + 5,10-Methylenetetrahydrofolate <=> Dihydrofolate + dTMP (R02101, EC 2.1.1.45). Catalysed by thymidylate synthase: Metev_0900.
(5) dTMP => dTDP. ATP + dTMP <=> ADP + dTDP (R02094, EC 2.7.4.9). Catalysed by dTMP kinase: Metev_1030.
(6) dTDP <=> dTTP. ATP + dTDP <=> ADP + dTTP (R02093, EC 2.7.4.6). Catalysed by nucleoside-diphosphate kinase: Metev_1403.

[Guanine ribonucleotide biosynthesis, IMP => GDP,GTP (module M00050, partly present)]
(1) IMP => Xanthosine 5'-phosphate. Reaction R01130. No gene is listed for this step.
(2) Xanthosine 5'-phosphate => GMP. ATP + Xanthosine 5'-phosphate + Ammonia <=> AMP + Diphosphate + GMP (R01230, EC 6.3.5.2). Catalysed by GMP synthase (glutamine-hydrolysing): Metev_1542, Metev_1691. Alternatively: ATP + Xanthosine 5'-phosphate + L-Glutamine + H2O <=> AMP + Diphosphate + GMP + L-Glutamate (R01231, EC 6.3.5.2). Catalysed by GMP synthase (glutamine-hydrolysing): Metev_1542, Metev_1691.
(3) GMP <=> GDP. Reaction R00332. No gene is listed for this step.
(4) GDP <=> GTP. ATP + GDP <=> ADP + GTP (R00330, EC 2.7.4.6). Catalysed by nucleoside-diphosphate kinase: Metev_1403.

[Further reactions]
IMP => Inosine. IMP + H2O <=> Inosine + Orthophosphate (R01126, EC 3.1.3.5). Catalysed by 5'/3'-nucleotidase: Metev_1129.
AMP => Adenosine. AMP + H2O <=> Adenosine + Orthophosphate (R00183, EC 3.1.3.5). Catalysed by 5'/3'-nucleotidase: Metev_1129.
GMP => Guanosine. GMP + H2O <=> Guanosine + Orthophosphate (R01227, EC 3.1.3.5). Catalysed by 5'/3'-nucleotidase: Metev_1129.
Adenine <=> AMP. AMP + Diphosphate <=> Adenine + 5-Phospho-alpha-D-ribose 1-diphosphate (R00190, EC 2.4.2.7). Catalysed by adenine phosphoribosyltransferase: Metev_1361.
AMP => Adenine. AMP + Orthophosphate <=> Adenine + D-Ribose 1,5-bisphosphate (R10836, EC 2.4.2.57). Catalysed by AMP phosphorylase: Metev_0684.
dGMP => Deoxyguanosine. dGMP + H2O <=> Deoxyguanosine + Orthophosphate (R01968, EC 3.1.3.5). Catalysed by 5'/3'-nucleotidase: Metev_1129.
UMP => Uridine. UMP + H2O <=> Uridine + Orthophosphate (R00963, EC 3.1.3.5). Catalysed by 5'/3'-nucleotidase: Metev_1129.
UMP => Uracil. UMP + Orthophosphate <=> Uracil + D-Ribose 1,5-bisphosphate (R10838, EC 2.4.2.57). Catalysed by AMP phosphorylase: Metev_0684.
CMP => Cytidine. CMP + H2O <=> Cytidine + Orthophosphate (R00511, EC 3.1.3.5). Catalysed by 5'/3'-nucleotidase: Metev_1129.
Cytidine => CMP. ATP + Cytidine <=> ADP + CMP (R00513, EC 2.7.1.213). Catalysed by nucleoside kinase: Metev_1413.
CMP <=> CDP. ATP + CMP <=> ADP + CDP (R00512, EC 2.7.4.25). Catalysed by CMP/dCMP kinase: Metev_0832.
CMP => Cytosine. CMP + Orthophosphate <=> Cytosine + D-Ribose 1,5-bisphosphate (R10837, EC 2.4.2.57). Catalysed by AMP phosphorylase: Metev_0684.
dCMP => dUMP. dCMP + H2O <=> dUMP + Ammonia (R01663, EC 3.5.4.12). Catalysed by dCMP deaminase: Metev_2034.
dUMP => dUDP. ATP + dUMP <=> ADP + dUDP (R02098, EC 2.7.4.9). Catalysed by dTMP kinase: Metev_1030.
dUMP => Deoxyuridine. dUMP + H2O <=> Deoxyuridine + Orthophosphate (R02102, EC 3.1.3.5). Catalysed by 5'/3'-nucleotidase: Metev_1129.
dCMP => Deoxycytidine. dCMP + H2O <=> Deoxycytidine + Orthophosphate (R01664, EC 3.1.3.5). Catalysed by 5'/3'-nucleotidase: Metev_1129.
dCMP <=> dCDP. ATP + dCMP <=> ADP + dCDP (R01665, EC 2.7.4.25). Catalysed by CMP/dCMP kinase: Metev_0832.
dTMP => Thymidine. dTMP + H2O <=> Thymidine + Orthophosphate (R01569, EC 3.1.3.5). Catalysed by 5'/3'-nucleotidase: Metev_1129.
Inosine <=> IMP. ATP + Inosine <=> ADP + IMP (R01131, EC 2.7.1.73). Catalysed by nucleoside kinase: Metev_1413.
Adenosine <=> AMP. ATP + Adenosine <=> ADP + AMP (R00185, EC 2.7.1.20). Catalysed by adenosine kinase: Metev_0930.
Xanthosine 5'-phosphate => Xanthosine. Xanthosine 5'-phosphate + H2O <=> Xanthosine + Orthophosphate (R02719, EC 3.1.3.5). Catalysed by 5'/3'-nucleotidase: Metev_1129.
ATP => dATP. ATP + Formate <=> dATP + CO2 + H2O (R11634, EC 1.1.98.6). Catalysed by ribonucleoside-triphosphate reductase (formate): Metev_0097.
GTP => dGTP. GTP + Formate <=> dGTP + CO2 + H2O (R11633, EC 1.1.98.6). Catalysed by ribonucleoside-triphosphate reductase (formate): Metev_0097.
UTP => dUTP. UTP + Formate <=> dUTP + CO2 + H2O (R11635, EC 1.1.98.6). Catalysed by ribonucleoside-triphosphate reductase (formate): Metev_0097.
CTP => dCTP. CTP + Formate <=> dCTP + CO2 + H2O (R11636, EC 1.1.98.6). Catalysed by ribonucleoside-triphosphate reductase (formate): Metev_0097.
Guanosine <=> GMP. ATP + Guanosine <=> ADP + GMP (R01228, EC 2.7.1.73). Catalysed by nucleoside kinase: Metev_1413.
XTP => Xanthosine 5'-phosphate. XTP + H2O <=> Xanthosine 5'-phosphate + Diphosphate (R02720, EC 3.6.1.66). Catalysed by XTP/dITP diphosphohydrolase: Metev_1664.
dIDP <=> dITP. ATP + dIDP <=> ADP + dITP (R03530, EC 2.7.4.6). Catalysed by nucleoside-diphosphate kinase: Metev_1403.
dITP => 2'-Deoxyinosine 5'-phosphate. dITP + H2O <=> 2'-Deoxyinosine 5'-phosphate + Diphosphate (R03531, EC 3.6.1.66). Catalysed by XTP/dITP diphosphohydrolase: Metev_1664.
2'-Deoxyinosine 5'-phosphate => Deoxyinosine. 2'-Deoxyinosine 5'-phosphate + H2O <=> Deoxyinosine + Orthophosphate (R12958, EC 3.1.3.5). Catalysed by 5'/3'-nucleotidase: Metev_1129.
IDP <=> ITP. ATP + IDP <=> ADP + ITP (R00722, EC 2.7.4.6). Catalysed by nucleoside-diphosphate kinase: Metev_1403.
dAMP <=> dADP. ATP + dAMP <=> ADP + dADP (R01547, EC 2.7.4.3). Catalysed by adenylate kinase: Metev_0834; adenylate kinase: Metev_2000.
dAMP => Deoxyadenosine. dAMP + H2O <=> Deoxyadenosine + Orthophosphate (R02088, EC 3.1.3.5). Catalysed by 5'/3'-nucleotidase: Metev_1129.

[Modules complete in this genome]
Adenine ribonucleotide biosynthesis, IMP => ADP,ATP (M00049)
Pyrimidine ribonucleotide biosynthesis, UMP => UDP/UTP,CDP/CTP (M00052)
